Path2Models BMID000000142305: Sulfur metabolism
Organism: [Eubacterium] cylindroides T2-87
1 reaction and 1 gene.
The model assigns no subsystems; reactions are grouped by the KEGG pathway of their KEGG reaction, so a group may be only a fragment of its pathway. Arrows are two-way because the pipeline did not curate directions.

reaction | equation | compartment | EC | gene rule | PMID
O3-acetyl-L-serine:hydrogen-sulfide 2-amino-2-carboxyethyltransferase | acetate + L-cysteine zwitterion ⇌ O-acetyl-L-serine zwitterion + hydrogen sulfide | intracellular | 2.5.1.47, 2.5.1.49, 2.5.1.65, 4.2.99.8 | EC1_16920 | -